Vitamin B6 metabolism in Streptococcus agalactiae GB00984
Subsystem of AGORA2 Streptococcus agalactiae GB00984, a genome-scale metabolic model of Streptococcus agalactiae GB00984, version 2.01. It holds 6 reactions and 6 genes.

reaction | equation | compartment | EC | gene rule | PMID
PLPS: Pyridoxine biosynthesis glutamine amidotransferase | Glyceraldehyde 3-phosphate + L-glutamine + D-ribulose 5-phosphate(2-) => L-glutamate + 3 H2O + H+ + phosphate + Pyridoxal 5-phosphate | cytosol | 2.4.2.- | - | -
OHPBAT: O-Phospho-4-hydroxy-L-threonine:2-oxoglutarate aminotransferase | L-glutamate + 2-Oxo-3-hydroxy-4-phosphobutanoate <=> 2-Oxoglutarate + O-Phospho-4-hydroxy-L-threonine | cytosol | 2.6.1.52 | 1154966.3.53.peg | -
4HTHRS: 4-Hydroxy-L-threonine synthase | H2O + O-Phospho-4-hydroxy-L-threonine => 4-Hydroxy-L-threonine + phosphate | cytosol | 4.2.3.1 | WP_001029132.1 or SAG0375_RS117315 | -
PYDAMK: Pyridoxamine Kinase | ATP + Pyridoxamine => ADP + H+ + Pyridoxamine 5-phosphate | cytosol | 2.7.1.35 | SAG0375_RS120495 or thrB [WP_001220327.1] | -
PYDXK: Pyridoxal Kinase | ATP + Pyridoxal => ADP + H+ + Pyridoxal 5-phosphate | cytosol | 2.7.1.35 | 1154966.3.1778_12.peg | -
PYDXNK: Pyridoxine Kinase | ATP + Pyridoxine => ADP + H+ + Pyridoxine 5-phosphate | cytosol | 2.7.1.35 | SAG0375_RS120495 or thrB [WP_001220327.1] | -

Genes: WP_001029132.1, SAG0375_RS117315, 1154966.3.53.peg, SAG0375_RS120495, thrB, 1154966.3.1778_12.peg